One subsystem of 32021.6 (emmamglass/Bacterial_Pathogens_GENRE_Database), a genome-scale metabolic model of Campylobacter jejuni subsp. doylei: 4 reactions and 4 genes.
The model file names no subsystems; reactions are grouped by the subsystem or pathway that their identifiers have in BiGG, VMH, KEGG or MetaCyc, so a group may be only a fragment of its pathway.
Identifiers like deo:CAY53_10930 are KEGG genes, often of other species, which seem to stand in for this genome's matching genes.

1. UDP glucuronic epimerase, EC 5.1.3.6
   UDPglucuronate <-> UDPgalacturonate  (cytosol)
   Genes: deo:CAY53_10930

2. UDP-glucose:glycogen 4-alpha-D-glucosyltransferase, EC 2.4.1.11, 2.4.1.12, 2.4.1.168
   UDP -> UDP-glucose  (cytosol)
   Genes: lyg:C1N55_20180

3. Protein-N(pai)-phosphohistidine:sugar N(pai)-phosphotransferase, EC 2.7.1.69
   Maltose + Protein N-pros-phosphohistidine <-> maltose-6-phosphate + Protein histidine  (cytosol)
   Genes: sgl:SG1913

4. beta-D-Glucose 1-phosphate 1,6-phosphomutase, EC 5.4.2.6
   beta-D-Glucose 1-phosphate <-> beta-D-Glucose 6-phosphate  (cytosol)
   Genes: cjd:JJD26997_1807

Subsystem: Starch and sucrose metabolism